Lipid Metabolism in an organism or community that the file does not name
Subsystem of SRR9205843.asm1 (Gibbons-Lab/2021_microbiome_course_data), a genome-scale metabolic model of an organism or community that the file does not name. It holds 11 reactions and 8 genes.
The model file names no subsystems; reactions are grouped by the subsystem or pathway that their identifiers have in BiGG, VMH, KEGG or MetaCyc, so a group may be only a fragment of its pathway.

- (S)-3-Methyl-2-oxopentanoate + H+ + Lipoamide -> S-(2-Methylbutanoyl)-dihydrolipoamide + CO2 in the cytosol. 3-Methyl-2-oxopentanoate:lipoamide oxidoreductase(decarboxylating and acceptor-2-methylpropanoylating) (EC 1.2.4.4), encoded by k141_55_32.
- S-(2-Methylbutanoyl)-dihydrolipoamide + CoA <-> 2-Methylbutanoyl-CoA + Dihydrolipoamide in the cytosol. S-2-methylbutanoyl-CoA enzyme N6-dihydrolipoyllysine, encoded by k141_55_31.
- Dihydrolipoamide + Isobutyryl-CoA <-> S-(2-Methylpropanoyl)-dihydrolipoamide + CoA + H+ in the cytosol. 2-methylpropanoyl-CoA enzyme N6-dihydrolipoyllysine, encoded by k141_55_31.
- Dihydroxyacetone phosphate + H2O -> Dihydroxyacetone + Phosphate in the cytosol. Alkaline phosphatase, encoded by k141_177_349.
- 3-Methyl-2-oxobutanoate + Lipoamide -> S-(2-Methylpropanoyl)-dihydrolipoamide + CO2 in the cytosol. BKDA2, encoded by k141_55_32.
- ATP + (R)-Glycerate -> 3-Phospho-D-glycerate + ADP + H+ in the cytosol. Glycerate kinase, encoded by k141_18_314.
- Sn-Glycero-3-phosphocholine + H2O -> Choline + Glycerol 3-phosphate + H+ in the extracellular space. Glycerophosphodiester phosphodiesterase (Glycerophosphocholine), encoded by k141_119_22 or k141_177_201 or k141_177_317.
- Glycerophosphoglycerol + H2O -> Glycerol 3-phosphate + Glycerol + H+ in the extracellular space. Glycerophosphodiester phosphodiesterase (Glycerophosphoethanolamine), encoded by k141_119_22 or k141_177_201 or k141_177_317.
- Glycerophosphoserine + H2O -> Glycerol 3-phosphate + H+ + L-Serine in the extracellular space. Glycerophosphodiester phosphodiesterase (Glycerophosphoserine), encoded by k141_119_22 or k141_177_201 or k141_177_317.
- Glycerophosphoglycerol [extracellular space] + H2O [cytosol] -> Glycerol 3-phosphate [cytosol] + Glycerol [cytosol] + H+ [cytosol]. Glycerophosphodiester phosphodiesterase (Glycerophosphoglycerol), encoded by k141_119_22 or k141_177_201 or k141_177_317.
- H2O + NAD+ <-> AMP + NMN + 2 H+ in the cytosol. NAD diphosphatase, peroxisomal, encoded by k141_114_5.